Path2Models BMID000000140458: Linoleic acid metabolism
Organism: Pseudomonas putida S16
1 reaction and 1 gene.
The model assigns no subsystems; reactions are grouped by the KEGG pathway of their KEGG reaction, so a group may be only a fragment of its pathway. Arrows are two-way because the pipeline did not curate directions.

- 2 H2O + gamma-linolenate + an oxidized electron acceptor <=> AH2 + linoleate + dioxygen in the intracellular. Linoleoyl-CoA,hydrogen-donor:oxygen oxidoreductase (EC 1.14.19.-, 1.14.19.3), encoded by MetaCyc_GH0R_205_MONOMER.